Thiazole Biosynthesis I (SMP0470492)

Organism: Bacteroides graminisolvens DSM 19988 = JCM 15093
Category: Metabolite Pathway / Metabolic
Propagated by homology from SMP0002055

Description
This pathway demonstrate the biosynthesis of thiazole moiety in E.coli K-12 strain and Salmonella enterica serovar Typhimurium. L-Tyrosine is generated from tyrosine biosynthesis. With S-Adenosylmethionine and NADPH, L-Tyrosine can be catalyzed into four different small molecules: 4-methylcatechol, dehydroglycine, 5'-deoxyadenosine and L-methionine as well as NADP by dehydroglycine synthase (encoded by thiH gene). Meanwhile, 1-deoxyxylulose-5-phosphate synthase (encoded by dxs gene) catalyzes pyruvic acid and D-Glyceraldehyde 3-phosphate into 1-Deoxy-D-xylulose 5-phosphate. The final reaction of the pathway is facilitated by thiazole synthase (encoded by thiG and thiH), which require a thiocarboxy-[ThiS-Protein], 1-deoxy-D-xylulose 5-phosphate and 2-iminoacetate to form 2-((2R,5Z)-2-Carboxy-4-methylthiazol-5(2H)-ylidene)ethyl phosphate for Thiamin Diphosphate Biosynthesis, as well as a ThiS sulfur-carrier protein and water.